One subsystem of Bacteroides ovatus SD CMC 3f (cgj-tang/MAMBO_MCMC_run), a genome-scale metabolic model of Bacteroides ovatus SD CMC 3f: 4 reactions and 8 genes.
The model file names no subsystems; reactions are grouped by the subsystem or pathway that their identifiers have in BiGG, VMH, KEGG or MetaCyc, so a group may be only a fragment of its pathway.

1. O-acetylhomoserine (thiol)-lyase, EC 2.5.1.49
   O-Acetyl-L-homoserine + Hydrogen sulfide -> acetate + H+ + L-homocysteine  (cytosol)
   Genes: 702443.3.peg.1380 [g88] or 702443.3.peg.1493 [g89] or 702443.3.peg.2519 [g90]

2. homoserine O-succinyltransferase, EC 2.3.1.46
   L-homoserine + Succinyl-CoA -> CoA + O-Succinyl-L-homoserine  (cytosol)
   Genes: 0000000.0.peg.1476 [g414]

3. O-succinylhomoserine lyase (H2S), irreversible, EC 4.2.99.9
   Hydrogen sulfide + O-Succinyl-L-homoserine -> H+ + L-homocysteine + Succinate  (cytosol)
   Genes: 0000000.0.peg.1380 [g694] or (0000000.0.peg.1493 [g695] and 0000000.0.peg.2519 [g696])

4. methionine adenosyltransferase, EC 1.1.1.40
   ATP + H2O + L-methionine -> S-Adenosyl-L-methionine + phosphate + Diphosphate  (cytosol)
   Genes: 0000000.0.peg.114 [g504]

Subsystem: Methionine Metabolism